One subsystem of 525283.9 (emmamglass/PATHGENN), a genome-scale metabolic model of Fusobacterium nucleatum subsp. nucleatum ATCC 23726: 7 reactions and 8 genes.
The model file names no subsystems; reactions are grouped by the subsystem or pathway that their identifiers have in BiGG, VMH, KEGG or MetaCyc, so a group may be only a fragment of its pathway.
The model names genes by KEGG entries, such as fnu:FN0941. These are probably homologs, not this organism's own genes.

- R-S-Glutathione + H2O <=> R-S-Cysteinylglycine + L-Glutamate in the cytosol. (5-Glutamyl)-peptide:amino-acid 5-glutamyltransferase (EC 2.3.2.2), encoded by fnu:FN0941 or fnu:FN0876.
- H2O + GSH <=> L-Glutamate + Cys-Gly in the cytosol. Glutathione Gamma-Glutamylaminopeptidase (EC 2.3.2.2, 3.4.19.13), encoded by fnu:FN0941 or fnu:FN0876.
- L-Amino acid + GSH <=> (5-L-Glutamyl)-L-amino acid + Cys-Gly in the cytosol. Glutathione:L-Amino-Acid 5-Glutamyltransferase (EC 2.3.2.2), encoded by fnu:FN0941 or fnu:FN0876.
- H2O + Cys-Gly <=> Glycine + L-Cysteine in the cytosol. L-cysteinylglycine dipeptidase (EC 3.4.11.1, 3.4.11.2, 3.4.11.23), encoded by fnu:FN1277 or fnu:FN1906 or fnu:FN1804 or fnu:FN1408.
- H2O + R-S-Cysteinylglycine <=> R-S-Alanine + Glycine in the cytosol. Cytosol Aminopeptidase (EC 3.4.11.1, 3.4.11.2, 3.4.11.23), encoded by fnu:FN1277 or fnu:FN1906 or fnu:FN1804 or fnu:FN1408.
- Oxidized glutathione + NADPH + H+ <=> NADP + 2 GSH in the cytosol. Glutathione Reductase (Nadph) (EC 1.6.4.2, 1.8.1.7), encoded by llm:llmg_2331.
- H2O2 + 2 GSH => 2 H2O + Oxidized glutathione in the cytosol. GLUTATHIONE PEROXIDASE 6 (EC 1.11.1.9), encoded by pce:PECL_1143.

Subsystem: Glutathione metabolism